# Biosynthesis of cofactors - Rhodococcus opacus B4 (part 1 of 2)
KEGG pathway rop01240
Organism: Rhodococcus opacus B4 (Prokaryotes > Bacteria > Actinomycetota > Rhodococcus)
Genes are placed on KEGG's reference pathway by orthology. The organism may not use every step.
Class: Pathway map

[Cobalamin biosynthesis, aerobic, uroporphyrinogen III => precorrin 2 => cobyrinate a,c-diamide (module M00925, complete in this genome)]
(1) Uroporphyrinogen III => Precorrin 2. 2 S-Adenosyl-L-methionine + Uroporphyrinogen III <=> 2 S-Adenosyl-L-homocysteine + Precorrin 2 (R03194, EC 2.1.1.107). Catalysed by uroporphyrin-III C-methyltransferase / precorrin-2 dehydrogenase / sirohydrochlorin ferrochelatase: cysG (ROP_66530); uroporphyrinogen III methyltransferase / synthase: cysGA_hemD (ROP_17230).
(2) Precorrin 2 => Precorrin 3A. S-Adenosyl-L-methionine + Precorrin 2 <=> S-Adenosyl-L-homocysteine + Precorrin 3A + H+ (R03948, EC 2.1.1.130). Catalysed by precorrin-2 C20-methyltransferase / precorrin-3B C17-methyltransferase: cobIJ (ROP_02940).
(3) Precorrin 3A => Precorrin 3B. Precorrin 3A + Oxygen + NADH + H+ <=> Precorrin 3B + NAD+ + H2O (R05217, EC 1.14.13.83). Catalysed by precorrin-3B synthase: cobG (ROP_02920).
(4) Precorrin 3B => Precorrin 4. S-Adenosyl-L-methionine + Precorrin 3B <=> S-Adenosyl-L-homocysteine + Precorrin 4 (R05180, EC 2.1.1.131). Catalysed by precorrin-2 C20-methyltransferase / precorrin-3B C17-methyltransferase: cobIJ.
(5) Precorrin 4 => Precorrin 5. S-Adenosyl-L-methionine + Precorrin 4 <=> S-Adenosyl-L-homocysteine + Precorrin 5 (R05181, EC 2.1.1.133). Catalysed by precorrin-4/cobalt-precorrin-4 C11-methyltransferase: cobM (ROP_05650).
(6) Precorrin 5 => Precorrin 6X. Precorrin 6X + Acetate + S-Adenosyl-L-homocysteine <=> Precorrin 5 + S-Adenosyl-L-methionine + H2O (R05219, EC 2.1.1.152). Catalysed by precorrin-6A synthase: cobF (ROP_19610).
(7) Precorrin 6X => Precorrin 6Y. Precorrin 6Y + NADP+ <=> Precorrin 6X + NADPH + H+ (R05150, EC 1.3.1.54). Catalysed by precorrin-6A/cobalt-precorrin-6A reductase: cobK (ROP_05640).
(8) Precorrin 6Y => Precorrin 8X. 2 S-Adenosyl-L-methionine + Precorrin 6Y <=> 2 S-Adenosyl-L-homocysteine + Precorrin 8X + CO2 (R05149, EC 2.1.1.132). Catalysed by precorrin-6B C5,15-methyltransferase / cobalt-precorrin-6B C5,C15-methyltransferase: cobL (ROP_05660).
(9) Precorrin 8X <=> Hydrogenobyrinate (R05177, EC 5.4.99.61). Catalysed by precorrin-8X/cobalt-precorrin-8 methylmutase: cobH (ROP_02930).
(10) Hydrogenobyrinate => Hydrogenobyrinate a,c diamide. Hydrogenobyrinate + 2 L-Glutamine + 2 ATP + 2 H2O <=> Hydrogenobyrinate a,c diamide + 2 Orthophosphate + 2 L-Glutamate + 2 ADP (R05224, EC 6.3.5.9). Catalysed by cobyrinic acid a,c-diamide synthase: cobB (ROP_66510).
(11) Hydrogenobyrinate a,c diamide => Cob(II)yrinate a,c diamide. Hydrogenobyrinate a,c diamide + Cobalt ion + ATP + H2O <=> Cob(II)yrinate a,c diamide + Orthophosphate + ADP + H+ (R05227, EC 6.6.1.2). Catalysed by cobaltochelatase CobN: cobN (ROP_02910); cobaltochelatase CobS: cobS (ROP_33530); cobaltochelatase CobT: cobT (ROP_33540).

[Cobalamin biosynthesis, cobyrinate a,c-diamide => cobalamin (module M00122, complete in this genome)]
(1) Cob(II)yrinate a,c diamide => Adenosyl cobyrinate a,c diamide. 2 ATP + 2 Cob(II)yrinate a,c diamide + [Reduced NADPH---hemoprotein reductase] <=> 2 Triphosphate + 2 Adenosyl cobyrinate a,c diamide + [Oxidized NADPH---hemoprotein reductase] (R12184, EC 2.5.1.17). Catalysed by cob(I)alamin adenosyltransferase: ROP_11790; cob(I)alamin adenosyltransferase: cobO (ROP_66500).
(2) Adenosyl cobyrinate a,c diamide => Adenosyl cobyrinate hexaamide. Adenosyl cobyrinate a,c diamide + 4 L-Glutamine + 4 ATP + 4 H2O <=> Adenosyl cobyrinate hexaamide + 4 L-Glutamate + 4 Orthophosphate + 4 ADP (R05225, EC 6.3.5.10). Catalysed by adenosylcobyric acid synthase: cobQ (ROP_66390).
(3) Adenosyl cobyrinate hexaamide => Adenosyl cobinamide. ATP + Adenosyl cobyrinate hexaamide + (R)-1-Aminopropan-2-ol <=> ADP + Orthophosphate + Adenosyl cobinamide (R07302, EC 6.3.1.10). Catalysed by adenosylcobinamide-phosphate synthase: cobD (ROP_09130).
(4) Adenosyl cobinamide => Adenosyl cobinamide phosphate. Adenosyl cobinamide + ATP <=> Adenosyl cobinamide phosphate + ADP (R05221, EC 2.7.1.156). Catalysed by adenosylcobinamide kinase / adenosylcobinamide-phosphate guanylyltransferase: cobP (ROP_08710). Alternatively: Adenosyl cobinamide + GTP <=> Adenosyl cobinamide phosphate + GDP (R06558, EC 2.7.1.156). Catalysed by adenosylcobinamide kinase / adenosylcobinamide-phosphate guanylyltransferase: cobP.
Alternative to steps 3-4: Adenosyl cobyrinate hexaamide => Adenosyl cobinamide phosphate. Adenosyl cobyrinate hexaamide + D-1-Aminopropan-2-ol O-phosphate + ATP <=> Adenosyl cobinamide phosphate + ADP + Orthophosphate (R06529, EC 6.3.1.10). Catalysed by adenosylcobinamide-phosphate synthase: cobD.
(5) Adenosyl cobinamide phosphate => Adenosine-GDP-cobinamide. Adenosyl cobinamide phosphate + GTP <=> Adenosine-GDP-cobinamide + Diphosphate (R05222, EC 2.7.7.62). Catalysed by adenosylcobinamide kinase / adenosylcobinamide-phosphate guanylyltransferase: cobP.
(6) New starting compound: Dimethylbenzimidazole => N1-(5-Phospho-alpha-D-ribosyl)-5,6-dimethylbenzimidazole. Nicotinate D-ribonucleotide + Dimethylbenzimidazole <=> Nicotinate + N1-(5-Phospho-alpha-D-ribosyl)-5,6-dimethylbenzimidazole + H+ (R04148, EC 2.4.2.21). Catalysed by nicotinate-nucleotide--dimethylbenzimidazole phosphoribosyltransferase: cobU (ROP_08720).
(7) N1-(5-Phospho-alpha-D-ribosyl)-5,6-dimethylbenzimidazole => alpha-Ribazole. N1-(5-Phospho-alpha-D-ribosyl)-5,6-dimethylbenzimidazole + H2O <=> alpha-Ribazole + Orthophosphate (R04594, EC 3.1.3.73). Catalysed by ribonuclease H / adenosylcobalamin/alpha-ribazole phosphatase: ROP_09060.
(8) Adenosine-GDP-cobinamide + alpha-Ribazole => Cobamide coenzyme. Cobamide coenzyme + GMP <=> Adenosine-GDP-cobinamide + alpha-Ribazole (R05223, EC 2.7.8.26). Catalysed by adenosylcobinamide-GDP ribazoletransferase: cobV (ROP_08730).

[Heme biosynthesis, bacteria, glutamyl-tRNA => coproporphyrin III => heme (module M00926, complete in this genome)]
(1) L-Glutamyl-tRNA(Glu) => (S)-4-Amino-5-oxopentanoate. L-Glutamyl-tRNA(Glu) + NADPH + H+ <=> (S)-4-Amino-5-oxopentanoate + tRNA(Glu) + NADP+ (R04109, EC 1.2.1.70). Catalysed by glutamyl-tRNA reductase: hemA (ROP_17250).
(2) (S)-4-Amino-5-oxopentanoate => 5-Aminolevulinate. 5-Aminolevulinate <=> (S)-4-Amino-5-oxopentanoate (R02272, EC 5.4.3.8). Catalysed by glutamate-1-semialdehyde 2,1-aminomutase: hemL (ROP_17110), ROP_30210, ROP_57920.
(3) 5-Aminolevulinate => Porphobilinogen. 2 5-Aminolevulinate <=> Porphobilinogen + 2 H2O (R00036, EC 4.2.1.24). Catalysed by porphobilinogen synthase: hemB (ROP_17220).
(4) Porphobilinogen => Hydroxymethylbilane. 4 Porphobilinogen + H2O <=> Hydroxymethylbilane + 4 Ammonia (R00084, EC 2.5.1.61). Catalysed by hydroxymethylbilane synthase: hemC (ROP_17240).
(5) Hydroxymethylbilane => Uroporphyrinogen III. Hydroxymethylbilane <=> Uroporphyrinogen III + H2O (R03165, EC 4.2.1.75). Catalysed by uroporphyrinogen-III synthase: ROP_60010, ROP_64290; uroporphyrinogen III methyltransferase / synthase: cysGA_hemD.
(6) Uroporphyrinogen III => Coproporphyrinogen III. Uroporphyrinogen III <=> Coproporphyrinogen III + 4 CO2 (R03197, EC 4.1.1.37). Catalysed by uroporphyrinogen decarboxylase: hemE (ROP_68430).
(7) Coproporphyrinogen III => Coproporphyrin III. Coproporphyrinogen III + 3 Oxygen <=> Coproporphyrin III + 3 Hydrogen peroxide (R04178, EC 1.3.3.15). Catalysed by protoporphyrinogen/coproporphyrinogen III oxidase: hemG (ROP_68440).
(8) Coproporphyrin III => Fe-coproporphyrin III. Fe-coproporphyrin III + 2 H+ <=> Coproporphyrin III + Fe2+ (R11329, EC 4.99.1.9). Catalysed by protoporphyrin/coproporphyrin ferrochelatase: hemH (ROP_70030).
(9) Fe-coproporphyrin III => Heme. Fe-coproporphyrin III + 2 Hydrogen peroxide <=> Heme + 2 CO2 + 4 H2O (R11522, EC 1.3.98.5). Catalysed by hydrogen peroxide-dependent heme synthase: ROP_68450.

[Siroheme biosynthesis, glutamyl-tRNA => siroheme (module M00846, complete in this genome)]
(1) L-Glutamyl-tRNA(Glu) => (S)-4-Amino-5-oxopentanoate. Reaction R04109 (hemA), as in step 1 of module M00926.
(2) (S)-4-Amino-5-oxopentanoate => 5-Aminolevulinate. Reaction R02272 (hemL, ROP_30210, ROP_57920), as in step 2 of module M00926.
(3) 5-Aminolevulinate => Porphobilinogen. Reaction R00036 (hemB), as in step 3 of module M00926.
(4) Porphobilinogen => Hydroxymethylbilane. Reaction R00084 (hemC), as in step 4 of module M00926.
(5) Hydroxymethylbilane => Uroporphyrinogen III. Reaction R03165 (ROP_60010, ROP_64290, cysGA_hemD), as in step 5 of module M00926.
(6) Uroporphyrinogen III => Precorrin 2. Reaction R03194 (cysG, cysGA_hemD), as in step 1 of module M00925.
(7) Precorrin 2 => Sirohydrochlorin. Precorrin 2 + NAD+ <=> Sirohydrochlorin + NADH + H+ (R03947, EC 1.3.1.76). Catalysed by uroporphyrin-III C-methyltransferase / precorrin-2 dehydrogenase / sirohydrochlorin ferrochelatase: cysG.
(8) Sirohydrochlorin => Siroheme. Siroheme + 2 H+ <=> Fe2+ + Sirohydrochlorin (R02864, EC 4.99.1.4). Catalysed by uroporphyrin-III C-methyltransferase / precorrin-2 dehydrogenase / sirohydrochlorin ferrochelatase: cysG.

[Tetrahydrofolate biosynthesis, GTP => THF (module M00126, complete in this genome)]
(1) GTP => Formamidopyrimidine nucleoside triphosphate. GTP + H2O <=> Formamidopyrimidine nucleoside triphosphate (R00428, EC 3.5.4.16). Catalysed by GTP cyclohydrolase IA: folE (ROP_00790), folE (ROP_43240), folE (ROP_53730).
(2) Formamidopyrimidine nucleoside triphosphate => 2,5-Diaminopyrimidine nucleoside triphosphate. Formamidopyrimidine nucleoside triphosphate + H2O <=> 2,5-Diaminopyrimidine nucleoside triphosphate + Formate (R05046, EC 3.5.4.16). Catalysed by GTP cyclohydrolase IA: folE.
(3) 2,5-Diaminopyrimidine nucleoside triphosphate <=> 2,5-Diamino-6-(5'-triphosphoryl-3',4'-trihydroxy-2'-oxopentyl)-amino-4-oxopyrimidine (R05048, EC 3.5.4.16). Catalysed by GTP cyclohydrolase IA: folE.
(4) 2,5-Diamino-6-(5'-triphosphoryl-3',4'-trihydroxy-2'-oxopentyl)-amino-4-oxopyrimidine => 7,8-Dihydroneopterin 3'-triphosphate. 7,8-Dihydroneopterin 3'-triphosphate + H2O <=> 2,5-Diamino-6-(5'-triphosphoryl-3',4'-trihydroxy-2'-oxopentyl)-amino-4-oxopyrimidine (R04639, EC 3.5.4.16). Catalysed by GTP cyclohydrolase IA: folE.
(5) 7,8-Dihydroneopterin 3'-triphosphate => Dihydroneopterin phosphate. Reaction R04638. No gene is listed for this step.
(6) Dihydroneopterin phosphate => 7,8-Dihydroneopterin. Reaction R04621. No gene is listed for this step.
Alternative to steps 5-6: 7,8-Dihydroneopterin 3'-triphosphate => 7,8-Dihydroneopterin. 7,8-Dihydroneopterin 3'-triphosphate + 3 H2O <=> 7,8-Dihydroneopterin + 3 Orthophosphate (R04620, EC 3.1.3.1). Catalysed by alkaline phosphatase D: ROP_pROB01-02440.
(7) 7,8-Dihydroneopterin => 6-(Hydroxymethyl)-7,8-dihydropterin. 7,8-Dihydroneopterin <=> Glycolaldehyde + 6-(Hydroxymethyl)-7,8-dihydropterin (R03504, EC 4.1.2.25). Catalysed by 7,8-dihydroneopterin aldolase/epimerase/oxygenase: folB (ROP_43260).
(8) 6-(Hydroxymethyl)-7,8-dihydropterin => 6-Hydroxymethyl-7,8-dihydropterin diphosphate. ATP + 6-(Hydroxymethyl)-7,8-dihydropterin <=> AMP + 6-Hydroxymethyl-7,8-dihydropterin diphosphate (R03503, EC 2.7.6.3). Catalysed by 2-amino-4-hydroxy-6-hydroxymethyldihydropteridine diphosphokinase: folK (ROP_43270).
(9) From the product of step 7: 6-(Hydroxymethyl)-7,8-dihydropterin => Dihydropteroate. 6-(Hydroxymethyl)-7,8-dihydropterin + 4-Aminobenzoate <=> Dihydropteroate + H2O (R03066, EC 2.5.1.15). Catalysed by dihydropteroate synthase: folP (ROP_15020), folP (ROP_43250), ROP_60280.
(10) From the product of step 8: 6-Hydroxymethyl-7,8-dihydropterin diphosphate => Dihydropteroate. 6-Hydroxymethyl-7,8-dihydropterin diphosphate + 4-Aminobenzoate <=> Diphosphate + Dihydropteroate (R03067, EC 2.5.1.15). Catalysed by dihydropteroate synthase: folP, ROP_60280.
(11) Dihydropteroate => Dihydrofolate. ATP + Dihydropteroate + L-Glutamate <=> ADP + Orthophosphate + Dihydrofolate (R02237, EC 6.3.2.12, 6.3.2.17). Catalysed by dihydrofolate synthase / folylpolyglutamate synthase: folC (ROP_10390).
(12) Dihydrofolate <=> Tetrahydrofolate. Tetrahydrofolate + NAD+ <=> Dihydrofolate + NADH + H+ (R00936, EC 1.5.1.3). Catalysed by dihydrofolate reductase: folA (ROP_19630). Alternatively: Tetrahydrofolate + NADP+ <=> Dihydrofolate + NADPH + H+ (R00939, EC 1.5.1.3). Catalysed by dihydrofolate reductase: folA.

[Pyrimidine ribonucleotide biosynthesis, UMP => UDP/UTP,CDP/CTP (module M00052, complete in this genome)]
(1) UMP <=> UDP. ATP + UMP <=> ADP + UDP (R00158, EC 2.7.4.22). Catalysed by uridylate kinase: pyrH (ROP_66140).
(2) UDP <=> UTP. ATP + UDP <=> ADP + UTP (R00156, EC 2.7.4.6). Catalysed by nucleoside-diphosphate kinase: ndk (ROP_10370).
(3) UTP => CTP. ATP + UTP + Ammonia <=> ADP + Orthophosphate + CTP (R00571, EC 6.3.4.2). Catalysed by CTP synthase: pyrG (ROP_06640). Alternatively: ATP + UTP + L-Glutamine + H2O <=> ADP + Orthophosphate + CTP + L-Glutamate (R00573, EC 6.3.4.2). Catalysed by CTP synthase: pyrG.
(4) CTP <=> CDP. ATP + CDP <=> ADP + CTP (R00570, EC 2.7.4.6). Catalysed by nucleoside-diphosphate kinase: ndk.

[NAD biosynthesis, aspartate => quinolinate => NAD (module M00115, complete in this genome)]
(1) L-Aspartate => Iminoaspartate. L-Aspartate + Oxygen <=> Iminoaspartate + Hydrogen peroxide (R00481, EC 1.4.3.16). Catalysed by L-aspartate oxidase: nadB (ROP_07620).
(2) Iminoaspartate => Quinolinate. Quinolinate + 2 H2O + Orthophosphate <=> Iminoaspartate + Glycerone phosphate (R04292, EC 2.5.1.72). Catalysed by quinolinate synthase: nadA (ROP_07630).
(3) Quinolinate => Nicotinate D-ribonucleotide. Nicotinate D-ribonucleotide + Diphosphate + CO2 <=> Quinolinate + 5-Phospho-alpha-D-ribose 1-diphosphate (R03348, EC 2.4.2.19). Catalysed by nicotinate-nucleotide pyrophosphorylase (carboxylating): nadC (ROP_07610).
(4) Nicotinate D-ribonucleotide => Deamino-NAD+. ATP + Nicotinate D-ribonucleotide <=> Diphosphate + Deamino-NAD+ (R03005, EC 2.7.7.18). Catalysed by nicotinate-nucleotide adenylyltransferase: nadD (ROP_10190).
(5) Deamino-NAD+ => NAD+. ATP + Deamino-NAD+ + Ammonia <=> AMP + Diphosphate + NAD+ (R00189, EC 6.3.1.5). Catalysed by NAD+ synthase: nadE (ROP_64860).

[Pantothenate biosynthesis, valine/L-aspartate => pantothenate (module M00119, complete in this genome)]
(1) L-Valine <=> 3-Methyl-2-oxobutanoic acid. L-Valine + 2-Oxoglutarate <=> 3-Methyl-2-oxobutanoic acid + L-Glutamate (R01214, EC 2.6.1.42). Catalysed by branched-chain amino acid aminotransferase: ilvE (ROP_08740), ROP_43590.
(2) 3-Methyl-2-oxobutanoic acid => 2-Dehydropantoate. 5,10-Methylenetetrahydrofolate + 3-Methyl-2-oxobutanoic acid + H2O <=> Tetrahydrofolate + 2-Dehydropantoate (R01226, EC 2.1.2.11). Catalysed by 3-methyl-2-oxobutanoate hydroxymethyltransferase: panB (ROP_08950).
(3) 2-Dehydropantoate => (R)-Pantoate. (R)-Pantoate + NADP+ <=> 2-Dehydropantoate + NADPH + H+ (R02472, EC 1.1.1.169). Catalysed by 2-dehydropantoate 2-reductase: ROP_13640.
(4) New starting compound: L-Aspartate => beta-Alanine. L-Aspartate <=> beta-Alanine + CO2 (R00489, EC 4.1.1.11). Catalysed by aspartate 1-decarboxylase: panD (ROP_43320).
(5) (R)-Pantoate + beta-Alanine => Pantothenate. ATP + (R)-Pantoate + beta-Alanine <=> AMP + Diphosphate + Pantothenate (R02473, EC 6.3.2.1). Catalysed by pantoate--beta-alanine ligase: panC (ROP_43310).

[Coenzyme A biosynthesis, pantothenate => CoA (module M00120, complete in this genome)]
(1) Pantothenate => D-4'-Phosphopantothenate. ATP + Pantothenate <=> ADP + D-4'-Phosphopantothenate (R03018, EC 2.7.1.33). Catalysed by type I pantothenate kinase: coaA (ROP_59190); type III pantothenate kinase: ROP_43330.
(2) D-4'-Phosphopantothenate => (R)-4'-Phosphopantothenoyl-L-cysteine. CTP + D-4'-Phosphopantothenate + L-Cysteine <=> CMP + Diphosphate + (R)-4'-Phosphopantothenoyl-L-cysteine (R04231, EC 6.3.2.5). Catalysed by phosphopantothenoylcysteine decarboxylase / phosphopantothenate---cysteine ligase: coaBC (ROP_69380).
(3) (R)-4'-Phosphopantothenoyl-L-cysteine => Pantetheine 4'-phosphate. (R)-4'-Phosphopantothenoyl-L-cysteine <=> Pantetheine 4'-phosphate + CO2 (R03269, EC 4.1.1.36). Catalysed by phosphopantothenoylcysteine decarboxylase / phosphopantothenate---cysteine ligase: coaBC.
(4) Pantetheine 4'-phosphate => Dephospho-CoA. ATP + Pantetheine 4'-phosphate <=> Diphosphate + Dephospho-CoA (R03035, EC 2.7.7.3). Catalysed by pantetheine-phosphate adenylyltransferase: coaD (ROP_65700).
(5) Dephospho-CoA => CoA. ATP + Dephospho-CoA <=> ADP + CoA (R00130, EC 2.7.1.24). Catalysed by dephospho-CoA kinase: coaE (ROP_07070).

[Biotin biosynthesis, pimeloyl-ACP/CoA => biotin (module M00123, complete in this genome)]
(1) Pimeloyl-[acyl-carrier protein] => 8-Amino-7-oxononanoate. Pimeloyl-[acyl-carrier protein] + L-Alanine <=> 8-Amino-7-oxononanoate + Acyl-carrier protein + CO2 (R10124, EC 2.3.1.47). Catalysed by 8-amino-7-oxononanoate synthase: bioF (ROP_07820), ROP_22760.
(2) New starting compound: Pimeloyl-CoA => 8-Amino-7-oxononanoate. Pimeloyl-CoA + L-Alanine <=> 8-Amino-7-oxononanoate + CoA + CO2 (R03210, EC 2.3.1.47). Catalysed by 8-amino-7-oxononanoate synthase: bioF, ROP_22760.
(3) 8-Amino-7-oxononanoate => 7,8-Diaminononanoate. S-Adenosyl-L-methionine + 8-Amino-7-oxononanoate <=> S-Adenosyl-4-methylthio-2-oxobutanoate + 7,8-Diaminononanoate (R03231, EC 2.6.1.62). Catalysed by adenosylmethionine---8-amino-7-oxononanoate aminotransferase: bioA (ROP_07830).
(4) 7,8-Diaminononanoate => Dethiobiotin. ATP + 7,8-Diaminononanoate + CO2 <=> ADP + Orthophosphate + Dethiobiotin (R03182, EC 6.3.3.3). Catalysed by dethiobiotin synthetase: bioD (ROP_07810).
(5) Dethiobiotin => Biotin. Dethiobiotin + Sulfur donor + 2 S-Adenosyl-L-methionine + 2 e- + 2 H+ <=> Biotin + 2 L-Methionine + 2 5'-Deoxyadenosine (R01078, EC 2.8.1.6). Catalysed by biotin synthase: bioB (ROP_07700).

[Adenine ribonucleotide biosynthesis, IMP => ADP,ATP (module M00049, complete in this genome)]
(1) IMP => N6-(1,2-Dicarboxyethyl)-AMP. GTP + IMP + L-Aspartate <=> GDP + Orthophosphate + N6-(1,2-Dicarboxyethyl)-AMP (R01135, EC 6.3.4.4). Catalysed by adenylosuccinate synthase: purA (ROP_56210).
(2) N6-(1,2-Dicarboxyethyl)-AMP => AMP. N6-(1,2-Dicarboxyethyl)-AMP <=> Fumarate + AMP (R01083, EC 4.3.2.2). Catalysed by adenylosuccinate lyase: purB (ROP_48780).
(3) AMP => ADP. ATP + AMP <=> 2 ADP (R00127, EC 2.7.4.3). Catalysed by adenylate kinase: adk (ROP_45030), adk (ROP_62070).
(4) ADP => ATP. ATP + NDP <=> ADP + Nucleoside triphosphate (R00331, EC 2.7.4.6). Catalysed by nucleoside-diphosphate kinase: ndk.

[Lipoic acid biosynthesis, plants and bacteria, octanoyl-ACP => dihydrolipoyl-E2/H (module M00881, complete in this genome)]
(1) Octanoyl-[acp] => [Lipoyl-carrier protein E2]-N6-octanoyl-L-lysine. Octanoyl-[acp] + Lipoyl-carrier protein E2 <=> [Lipoyl-carrier protein E2]-N6-octanoyl-L-lysine + Acyl-carrier protein (R12427, EC 2.3.1.181). Catalysed by lipoyl(octanoyl) transferase: lipB (ROP_08800), ROP_72190.
(2) [Lipoyl-carrier protein E2]-N6-octanoyl-L-lysine => Enzyme N6-(dihydrolipoyl)lysine. [Lipoyl-carrier protein E2]-N6-octanoyl-L-lysine + [Fe-S] cluster scaffold protein carrying a [4Fe-4S]2+ cluster + 2 S-Adenosyl-L-methionine + 2 Reduced [2Fe-2S] ferredoxin + 8 H+ <=> Enzyme N6-(dihydrolipoyl)lysine + [Fe-S] cluster scaffold protein + 2 Hydrogen sulfide + 4 Fe2+ + 2 L-Methionine + 2 5'-Deoxyadenosine + 2 Oxidized [2Fe-2S] ferredoxin (R12423, EC 2.8.1.8). Catalysed by lipoyl synthase: lipA (ROP_08810), lipA (ROP_26500).
(3) From the substrate of step 1: Octanoyl-[acp] => [Glycine cleavage system H]-N6-octanoyl-L-lysine. Octanoyl-[acp] + Glycine cleavage system H <=> [Glycine cleavage system H]-N6-octanoyl-L-lysine + Acyl-carrier protein (R12428, EC 2.3.1.181). Catalysed by lipoyl(octanoyl) transferase: lipB, ROP_72190.
(4) [Glycine cleavage system H]-N6-octanoyl-L-lysine => Dihydrolipoylprotein. [Glycine cleavage system H]-N6-octanoyl-L-lysine + [Fe-S] cluster scaffold protein carrying a [4Fe-4S]2+ cluster + 2 S-Adenosyl-L-methionine + 2 Reduced [2Fe-2S] ferredoxin + 8 H+ <=> Dihydrolipoylprotein + [Fe-S] cluster scaffold protein + 2 Hydrogen sulfide + 4 Fe2+ + 2 L-Methionine + 2 5'-Deoxyadenosine + 2 Oxidized [2Fe-2S] ferredoxin (R12424, EC 2.8.1.8). Catalysed by lipoyl synthase: lipA.

[Heme biosynthesis, plants and bacteria, glutamate => heme (module M00121, partly present)]
(1) L-Glutamate => L-Glutamyl-tRNA(Glu). tRNA(Glu) + L-Glutamate + ATP <=> L-Glutamyl-tRNA(Glu) + Diphosphate + AMP (R05578, EC 6.1.1.17). Catalysed by glutamyl-tRNA synthetase: gluQ (ROP_41070), gltX (ROP_65460).
(2) L-Glutamyl-tRNA(Glu) => (S)-4-Amino-5-oxopentanoate. Reaction R04109 (hemA), as in step 1 of module M00926.
(3) (S)-4-Amino-5-oxopentanoate => 5-Aminolevulinate. Reaction R02272 (hemL, ROP_30210, ROP_57920), as in step 2 of module M00926.
(4) 5-Aminolevulinate => Porphobilinogen. Reaction R00036 (hemB), as in step 3 of module M00926.
(5) Porphobilinogen => Hydroxymethylbilane. Reaction R00084 (hemC), as in step 4 of module M00926.
(6) Hydroxymethylbilane => Uroporphyrinogen III. Reaction R03165 (ROP_60010, ROP_64290, cysGA_hemD), as in step 5 of module M00926.
(7) Uroporphyrinogen III => Coproporphyrinogen III. Reaction R03197 (hemE), as in step 6 of module M00926.
(8) Coproporphyrinogen III => Protoporphyrinogen IX. Reaction R03220 or R06895. No gene is listed for this step.
(9) Protoporphyrinogen IX => Protoporphyrin. Protoporphyrinogen IX + 3 Oxygen <=> Protoporphyrin + 3 Hydrogen peroxide (R03222, EC 1.3.3.4). Catalysed by protoporphyrinogen/coproporphyrinogen III oxidase: hemG.
(10) Protoporphyrin => Heme. Protoporphyrin + Fe2+ <=> Heme + 2 H+ (R00310, EC 4.98.1.1). Catalysed by protoporphyrin/coproporphyrin ferrochelatase: hemH.

[Riboflavin biosynthesis, plants and bacteria, GTP => riboflavin/FMN/FAD (module M00125, partly present)]
(1) GTP => 2,5-Diamino-6-(5-phospho-D-ribosylamino)pyrimidin-4(3H)-one. GTP + 4 H2O <=> Formate + 2,5-Diamino-6-(5-phospho-D-ribosylamino)pyrimidin-4(3H)-one + 2 Orthophosphate (R00425, EC 3.5.4.25). Catalysed by GTP cyclohydrolase II: ROP_13740; 3,4-dihydroxy 2-butanone 4-phosphate synthase / GTP cyclohydrolase II: ROP_13740, ribA (ROP_33730), ribA (ROP_46600), ribA (ROP_69510).
(2) 2,5-Diamino-6-(5-phospho-D-ribosylamino)pyrimidin-4(3H)-one => 5-Amino-6-(5'-phosphoribosylamino)uracil. 2,5-Diamino-6-(5-phospho-D-ribosylamino)pyrimidin-4(3H)-one + H2O <=> 5-Amino-6-(5'-phosphoribosylamino)uracil + Ammonia (R03459, EC 3.5.4.26). Catalysed by diaminohydroxyphosphoribosylaminopyrimidine deaminase / 5-amino-6-(5-phosphoribosylamino)uracil reductase: ribG (ROP_69490).
(3) 5-Amino-6-(5'-phosphoribosylamino)uracil => 5-Amino-6-(5'-phospho-D-ribitylamino)uracil. 5-Amino-6-(5'-phospho-D-ribitylamino)uracil + NADP+ <=> 5-Amino-6-(5'-phosphoribosylamino)uracil + NADPH + H+ (R03458, EC 1.1.1.193). Catalysed by diaminohydroxyphosphoribosylaminopyrimidine deaminase / 5-amino-6-(5-phosphoribosylamino)uracil reductase: ribG.
(4) 5-Amino-6-(5'-phospho-D-ribitylamino)uracil => 5-Amino-6-(1-D-ribitylamino)uracil. Reaction R07280. No gene is listed for this step.
(5) New starting compound: D-Ribulose 5-phosphate => L-3,4-Dihydroxybutan-2-one 4-phosphate. D-Ribulose 5-phosphate <=> L-3,4-Dihydroxybutan-2-one 4-phosphate + Formate (R07281, EC 4.1.99.12). Catalysed by 3,4-dihydroxy 2-butanone 4-phosphate synthase: ROP_46240; 3,4-dihydroxy 2-butanone 4-phosphate synthase / GTP cyclohydrolase II: ROP_13740, ribA.
(6) 5-Amino-6-(1-D-ribitylamino)uracil + L-3,4-Dihydroxybutan-2-one 4-phosphate => 6,7-Dimethyl-8-(D-ribityl)lumazine. 5-Amino-6-(1-D-ribitylamino)uracil + L-3,4-Dihydroxybutan-2-one 4-phosphate <=> 6,7-Dimethyl-8-(D-ribityl)lumazine + 2 H2O + Orthophosphate (R04457, EC 2.5.1.78). Catalysed by 6,7-dimethyl-8-ribityllumazine synthase: ribH2 (ROP_13280), ribH (ROP_69520).
(7) 6,7-Dimethyl-8-(D-ribityl)lumazine => Riboflavin. 2 6,7-Dimethyl-8-(D-ribityl)lumazine <=> Riboflavin + 5-Amino-6-(1-D-ribitylamino)uracil (R00066, EC 2.5.1.9). Catalysed by riboflavin synthase: ribB (ROP_69500).
(8) Riboflavin => FMN. ATP + Riboflavin <=> ADP + FMN (R00549, EC 2.7.1.26). Catalysed by riboflavin kinase / FMN adenylyltransferase: ribC (ROP_66920).
(9) FMN => FAD. ATP + FMN <=> Diphosphate + FAD (R00161, EC 2.7.7.2). Catalysed by riboflavin kinase / FMN adenylyltransferase: ribC.

[Riboflavin biosynthesis, fungi, GTP => riboflavin/FMN/FAD (module M00911, partly present)]
(1) GTP => 2,5-Diamino-6-(5-phospho-D-ribosylamino)pyrimidin-4(3H)-one. Reaction R00425 (ROP_13740, ribA), as in step 1 of module M00125.
